One subsystem of bin_041 (David-Lee86/min-com-choc), a genome-scale metabolic model of an organism or community that the file does not name: 4 reactions and 4 genes.

reaction | equation | compartment | EC | gene rule | PMID
RXN-11410 | dGTP + 2 hydroxyl radical => 8-oxo-dGTP + H2O | cytosol | - | - | -
8-oxo-dGTP diphosphohydrolase | 8-oxo-dGTP + H2O => H+ + 8-oxo-dGMP + diphosphate | cytosol | - | (bin_041_contig879_2710_2871_+) or (bin_041_contig1105_3511_4095_+) or (bin_041_contig439_3_647_-) or (bin_041_contig1105_4059_4577_+) | -
RXN-11409 | GTP + 2 hydroxyl radical => 8-oxo-GTP + H2O | cytosol | - | - | -
RXN-11397 | 8-oxo-GTP + H2O => H+ + 8-oxo-GMP + diphosphate | cytosol | - | - | -

Subsystem: 8-oxo-(d)GTP detoxification I